AAA024D14Balanced (celawson87/reverseEcology), a genome-scale metabolic model of an organism or community that the file does not name: subsystems with one or two reactions

Threonine degradation|Glycine Biosynthesis
- L-Threonine ⇌ Acetaldehyde + Glycine in the cytoplasm. L-Threonine acetaldehyde-lyase (EC 4.1.2.5), encoded by kb|g.236155.CDS.208.

Xylose utilization|Ribitol, Xylitol, Arabitol, Mannitol and Sorbitol utilization|Sugar utilization in Thermotogales
- ATP + D-Lyxulose ⇌ D-Xylulose5-phosphate + ADP in the cytoplasm. ATP:D-xylulose 5-phosphotransferase (EC 2.7.1.17), encoded by kb|g.236155.CDS.212.

Sulfate assimilation|Methionine Biosynthesis
- O-Acetyl-L-homoserine + H2S2O3 + trdrd → trdox + Homocysteine + Sulfite + Acetate in the cytoplasm. O-Acetyl-L-homoserine acetate-lyase (adding methanethiol) (EC 2.5.1.49), encoded by kb|g.236155.CDS.73.
- O-Acetyl-L-homoserine + H2S → Homocysteine + Acetate + H+ in the cytoplasm. O-Acetyl-L-homoserine acetate-lyase (adding methanethiol) (EC 2.5.1.49, 4.2.99.8, 4.2.99.10), encoded by kb|g.236155.CDS.73.

Dehydrogenase complexes|Protein degradation
- H+ + H2O + met-L-ala-L ⇌ L-Methionine + L-Alanine in the cytoplasm. aminopeptidase, encoded by kb|g.236155.CDS.541 or kb|g.236155.CDS.338.

KDO2-Lipid A biosynthesis
- HMA + UDP-N-acetylglucosamine → ACP + UDP-3-O-(beta-hydroxymyristoyl)-N-acetylglucosamine in the cytoplasm. (R)-3-Hydroxytetradecanoly-[acyl-carrier-protein]:UDP-N-acetyl- (EC 2.3.1.129), encoded by kb|g.236155.CDS.796.

Campylobacter Iron Metabolism
- Mg [cytoplasm] ⇌ Mg [extracellular]. magnesium transport in/out via permease (no H+) (EC 1.A.35.-.-), encoded by kb|g.236155.CDS.740.
- Co2+ [cytoplasm] ⇌ Co2+ [extracellular]. cobalt transport in/out via permease (no H+), encoded by kb|g.236155.CDS.740.

Acetyl-CoA fermentation to Butyrate|n-Phenylalkanoic acid degradation|Polyhydroxybutyrate metabolism
- (S)-3-Hydroxybutyryl-CoA ⇌ (R)-3-Hydroxybutanoyl-CoA in the cytoplasm. (S)-3-Hydroxybutanoyl-CoA 3-epimerase (EC 5.1.2.3), encoded by kb|g.236155.CDS.8.

Common Pathway For Synthesis of Aromatic Compounds (DAHP synthase to chorismate)|Chorismate Synthesis
- H2O + D-Erythrose4-phosphate + Phosphoenolpyruvate → H+ + Phosphate + DAHP in the cytoplasm. Phosphoenolpyruvate:D-erythrose-4-phosphate (EC 2.5.1.54, 4.1.2.15), encoded by unknown genes and kb|g.236155.CDS.210.
- DAHP → H+ + Phosphate + 5-Dehydroquinate in the cytoplasm. 2-Dehydro-3-deoxy-D-arabino-heptonate 7-phosphate phosphate-lyase (EC 4.2.3.4, 4.6.1.3), encoded by kb|g.236155.CDS.565 or kb|g.236155.CDS.272.

Phosphate metabolism|NAD and NADP cofactor biosynthesis global
- NADP [cytoplasm] + 2 H+ [extracellular] + NADH [cytoplasm] ⇌ 2 H+ [cytoplasm] + NADPH [cytoplasm] + NAD [cytoplasm]. NAD(P) transhydrogenase (EC 1.6.1.1), encoded by kb|g.236155.CDS.630 and (kb|g.236155.CDS.631 or kb|g.236155.CDS.632).
- NADPH + NAD ⇌ NADP + NADH in the cytoplasm. NADPH:NAD+ oxidoreductase (B-specific) (EC 1.6.1.1, 1.6.1.2), encoded by (kb|g.236155.CDS.631 or kb|g.236155.CDS.632) or kb|g.236155.CDS.630.

Glyoxylate bypass
- NAD + L-Malate ⇌ H+ + NADH + Oxaloacetate in the cytoplasm. (S)-malate:NAD+ oxidoreductase (EC 1.1.1.37), encoded by kb|g.236155.CDS.246.

Inositol catabolism
- NAD + L-Inositol ⇌ H+ + NADH + 2-Inosose in the cytoplasm. myo-Inositol:NAD+ 2-oxidoreductase (EC 1.1.1.18), encoded by kb|g.236155.CDS.655.
- CoA + NAD + 3-Oxopropanoate ⇌ NADH + CO2 + Acetyl-CoA in the cytoplasm. 3-Oxopropanoate:NAD+ oxidoreductase (decarboxylating, (EC 1.2.1.18, 1.2.1.27), encoded by kb|g.236155.CDS.222.

Proline Synthesis|A Hypothetical Protein Related to Proline Metabolism|Proline, 4-hydroxyproline uptake and utilization
- NAD + L-Proline ⇌ H+ + NADH + 1-Pyrroline-5-carboxylate in the cytoplasm. L-Proline:NAD+ 5-oxidoreductase (EC 1.5.1.2), encoded by kb|g.236155.CDS.439.
- NADP + L-Proline ⇌ H+ + NADPH + 1-Pyrroline-5-carboxylate in the cytoplasm. L-Proline:NADP+ 5-oxidoreductase (EC 1.5.1.2), encoded by kb|g.236155.CDS.439.

Glycine and Serine Utilization|Serine Biosynthesis|Pyridoxin (Vitamin B6) Biosynthesis
- NAD + 3-Phosphoglycerate ⇌ H+ + NADH + 3-Phosphonooxypyruvate in the cytoplasm. 3-Phospho-D-glycerate:NAD+ 2-oxidoreductase (EC 1.1.1.95), encoded by kb|g.236155.CDS.488.

High affinity phosphate transporter and control of PHO regulon|P uptake (cyanobacteria)|Phosphate metabolism
- ATP [cytoplasm] + H2O [cytoplasm] + Phosphate [extracellular] ⇌ ADP [cytoplasm] + H+ [cytoplasm] + 2 Phosphate [cytoplasm]. Orthophosphate-ABC transport (EC 3.6.3.27, 3.A.1.7.-, 7.3.2.1), encoded by kb|g.236155.CDS.328 and kb|g.236155.CDS.326 and kb|g.236155.CDS.327 and kb|g.236155.CDS.329.

Peptidoglycan Biosynthesis|Type IV pilus|Peptidoglycan Biosynthesis 2
- Peptidoglycan polymer (n-1 subunits) + Undecaprenyl-diphospho-N-acetylmuramoyl--N-acetylglucosamine-L-ala-D-glu-meso-2-6-diaminopimeloyl-D-ala-D-ala ⇌ Bactoprenyl diphosphate + Peptidoglycan polymer (n subunits) in the cytoplasm. Peptidoglycan subunit synthesis, encoded by kb|g.236155.CDS.122.

Cysteine Biosynthesis
- H2S + O-Acetyl-L-serine → Acetate + H+ + L-Cysteine in the cytoplasm. O3-Acetyl-L-serine acetate-lyase (adding hydrogen sulfide) (EC 2.5.1.47, 2.5.1.65, 4.2.99.8), encoded by kb|g.236155.CDS.347.

Inorganic Sulfur Assimilation|Cysteine Biosynthesis
- ATP [cytoplasm] + H2O [cytoplasm] + Sulfate [extracellular] → ADP [cytoplasm] + H+ [cytoplasm] + Phosphate [cytoplasm] + Sulfate [cytoplasm]. Sulfate-ABC transport (EC 3.6.3.25), encoded by unknown gene and kb|g.236155.CDS.394 and unknown genes.
- ATP [cytoplasm] + H2O [cytoplasm] + H2S2O3 [extracellular] → ADP [cytoplasm] + H2S2O3 [cytoplasm] + H+ [cytoplasm] + Phosphate [cytoplasm]. Thiosulfate-ABC transport (EC 3.6.3.25, 7.3.2.d), encoded by kb|g.236155.CDS.394.

Inositol catabolism|Isobutyryl-CoA to Propionyl-CoA Module|Branched chain amino acid degradation regulons|Valine degradation
- CoA + NAD + 3-Oxo-2-methylpropanoate ⇌ NADH + CO2 + Propionyl-CoA in the cytoplasm. 2-Methyl-3-oxopropanoate:NAD+ oxidoreductase (CoA-propanoylating) (EC 1.2.1.27), encoded by kb|g.236155.CDS.222.

Glutamine, Glutamate, Aspartate and Asparagine Biosynthesis
- ATP + NH3 + L-Glutamate → ADP + H+ + Phosphate + L-Glutamine in the cytoplasm. L-Glutamate:ammonia ligase (ADP-forming) (EC 6.3.1.2), encoded by kb|g.236155.CDS.647.

Peptidoglycan Biosynthesis|Poly-gamma-glutamate biosynthesis|Peptidoglycan Biosynthesis 2|Glutamine, Glutamate, Aspartate and Asparagine Biosynthesis
- L-Glutamate ⇌ D-Glutamate in the cytoplasm. L-Glutamate racemase (EC 5.1.1.3), encoded by kb|g.236155.CDS.638.

Purine conversions|Menaquinone Biosynthesis via Futalosine
- H+ + H2O + Deoxyadenosine → NH3 + Deoxyinosine in the cytoplasm. Deoxyadenosine aminohydrolase (EC 3.5.4.4), encoded by kb|g.236155.CDS.257.
- H+ + H2O + Adenosine → NH3 + Inosine in the cytoplasm. Adenosine aminohydrolase (EC 3.5.4.4), encoded by kb|g.236155.CDS.257.

Glycine and Serine Utilization|Glycine cleavage system|Photorespiration (oxidative C2 cycle)
- NAD + Dihydrolipolprotein ⇌ H+ + NADH + Lipoylprotein in the cytoplasm. dihydrolipoylprotein:NAD+ oxidoreductase (EC 1.8.1.4), encoded by unknown gene and kb|g.236155.CDS.766.
- Glycine + H+ + Lipoylprotein → CO2 + S-Aminomethyldihydrolipoylprotein in the cytoplasm. glycine:lipoylprotein oxidoreductase (decarboxylating and (EC 1.4.4.2), encoded by kb|g.236155.CDS.766.

De Novo Pyrimidine Synthesis
- L-Aspartate + Carbamoylphosphate → 2 H+ + Phosphate + N-Carbamoyl-L-aspartate in the cytoplasm. Carbamoyl-phosphate:L-aspartate carbamoyltransferase (EC 2.1.3.2), encoded by kb|g.236155.CDS.559.
- H+ + Orotidylic acid → CO2 + UMP in the cytoplasm. Orotidine-5'-phosphate carboxy-lyase (EC 4.1.1.23), encoded by kb|g.236155.CDS.553.

Alanine biosynthesis|YgfZ|tRNA modification Bacteria|mcm5s2U biosynthesis in tRNA|Flavohaemoglobin|mnm5U34 biosynthesis bacteria|Fe-cluster assembly|tRNA modification yeast cytoplasmic|tRNA modification Archaea
- ATP + L-Cysteine + 1-deoxy-D-xylulose5-phosphate + L-Tyrosine → PPi + H2O + L-Alanine + CO2 + 4-Hydroxy-benzylalcohol + AMP + 4-Methyl-5--2-phosphoethyl-thiazole in the cytoplasm. thiazole phosphate synthesis, encoded by unknown genes and (kb|g.236155.CDS.589 or kb|g.236155.CDS.339) and unknown genes.

Hyperosmotic potassium uptake|Potassium homeostasis
- H+ [extracellular] + K+ [cytoplasm] ⇌ H+ [cytoplasm] + K+ [extracellular]. potassium transport out via proton antiport (EC 2.A.37.-.-), encoded by kb|g.236155.CDS.11 or kb|g.236155.CDS.12.

Methionine Biosynthesis|Cysteine Biosynthesis
- H2S2O3 + trdrd + O-Acetyl-L-serine → trdox + Sulfite + Acetate + L-Cysteine in the cytoplasm. cysteine synthase (Thiosulfate) (EC 4.2.99.8, 2.5.1.47, 2.5.1.49), encoded by kb|g.236155.CDS.347.

Glycolysis and Gluconeogenesis, including Archaeal enzymes|Hexitol degradation|N-Acetyl-Galactosamine and Galactosamine Utilization|Glycolysis and Gluconeogenesis|D-Tagatose and Galactitol Utilization
- ATP + D-fructose-6-phosphate ⇌ ADP + D-fructose-1,6-bisphosphate in the cytoplasm. ATP:D-fructose-6-phosphate 1-phosphotransferase (EC 2.7.1.11), encoded by kb|g.236155.CDS.211.
- ATP + Sedoheptulose7-phosphate ⇌ ADP + Sedoheptulose 1,7-bisphosphate in the cytoplasm. ATP:Sedoheptulose 7-phosphate 1-phosphotransferase (EC 2.7.1.11), encoded by kb|g.236155.CDS.211.

Archaeal lipids|Carotenoids|Polyprenyl Diphosphate Biosynthesis
- Isopentenyldiphosphate + Farnesyldiphosphate → PPi + Geranylgeranyl diphosphate in the cytoplasm. trans,trans-Farnesyl-diphosphate:isopentenyl-diphosphate (EC 2.5.1.29), encoded by kb|g.236155.CDS.198.

Branched-Chain Amino Acid Biosynthesis
- 2,3-Dihydroxy-isovalerate → H2O + 3-Methyl-2-oxobutanoate in the cytoplasm. 2,3-Dihydroxy-3-methylbutanoate hydro-lyase (EC 4.2.1.9), encoded by kb|g.236155.CDS.360.
- 2,3-Dihydroxy-3-methylvalerate → H2O + 3MOP in the cytoplasm. (R)-2,3-Dihydroxy-3-methylpentanoate hydro-lyase (EC 4.2.1.9), encoded by kb|g.236155.CDS.360.

Threonine and Homoserine Biosynthesis
- H2O + O-Phospho-L-homoserine → L-Threonine + H+ + Phosphate in the cytoplasm. O-Phospho-L-homoserine phospho-lyase (adding water) (EC 4.2.3.1, 4.2.99.2), encoded by kb|g.236155.CDS.82.
- H2O + 4-(Phosphonooxy)-threonine → H+ + Phosphate + 4-Hydroxy-L-threonine in the cytoplasm. O-Phospho-4-hydroxy-L-threonine phospho-lyase (adding water) (EC 4.2.3.1), encoded by kb|g.236155.CDS.82.

Threonine and Homoserine Biosynthesis|Phenylalanine synthesis|Proline, 4-hydroxyproline uptake and utilization|Aminotransferases:Aromatic Pathway and More, A work in progress|Glutamine, Glutamate, Aspartate and Asparagine Biosynthesis
- L-Aspartate + 2-Oxoglutarate ⇌ Oxaloacetate + L-Glutamate in the cytoplasm. L-Aspartate:2-oxoglutarate aminotransferase (EC 2.6.1.1), encoded by kb|g.236155.CDS.690.
- 2-Oxoglutarate + 4-Hydroxy-L-glutamate ⇌ L-Glutamate + 4-Hydroxy-2-oxoglutarate in the cytoplasm. 4-Hydroxy-L-glutamate:2-oxoglutarate aminotransferase (EC 2.6.1.23, 2.6.1.1), encoded by kb|g.236155.CDS.690.

NAD and NADP cofactor biosynthesis global|NAD regulation
- ATP + Nicotinate ribonucleotide ⇌ PPi + Deamido-NAD in the cytoplasm. ATP:nicotinamide-nucleotide adenylyltransferase (EC 2.7.7.1, 2.7.7.18), encoded by kb|g.236155.CDS.343.

Peptidoglycan Biosynthesis|UDP-N-acetylmuramate from Fructose-6-phosphate Biosynthesis|Peptidoglycan Biosynthesis 2
- UDP-N-acetylglucosamine + Phosphoenolpyruvate ⇌ H+ + Phosphate + UDP-N-acetylglucosamine enolpyruvate in the cytoplasm. Phosphoenolpyruvate:UDP-N-acetyl-D-glucosamine (EC 2.5.1.7), encoded by kb|g.236155.CDS.101.
- NADP + UDP-MurNAc ⇌ H+ + NADPH + UDP-N-acetylglucosamine enolpyruvate in the cytoplasm. UDP-N-acetylmuramate:NADP+ oxidoreductase (EC 1.1.1.158), encoded by kb|g.236155.CDS.691.

Succinate dehydrogenase
- Ubiquinone-8 + FADH2 → FAD + Ubiquinol-8 in the cytoplasm. succinate dehyrdogenase, encoded by kb|g.236155.CDS.159 and kb|g.236155.CDS.158.
- Succinate + FAD → Fumarate + FADH2 in the cytoplasm. Succinate:(acceptor) oxidoreductase (EC 1.3.99.1), encoded by kb|g.236155.CDS.159 and unknown gene and kb|g.236155.CDS.158.

Teichoic and lipoteichoic acids biosynthesis
- H2O + Bactoprenyl diphosphate → H+ + Phosphate + Undecaprenylphosphate in the cytoplasm. Undecaprenyl-diphosphate phosphohydrolase (EC 3.6.1.27), encoded by kb|g.236155.CDS.401.

Protein Acetylation and Deacetylation in Bacteria|Methylcitrate cycle|Propionate-CoA to Succinate Module
- ATP + CoA + Propionate ⇌ ADP + Phosphate + Propionyl-CoA in the cytoplasm. Propanoate:CoA ligase (ADP-forming) (EC 6.2.1.13), encoded by unknown gene and kb|g.236155.CDS.698.

Arginine Biosynthesis extended|Arginine Biosynthesis
- ATP + L-Aspartate + Citrulline ⇌ PPi + AMP + L-Argininosuccinate in the cytoplasm. L-Citrulline:L-aspartate ligase (AMP-forming) (EC 6.3.4.5), encoded by kb|g.236155.CDS.315.
- L-Glutamate + Acetyl-CoA → CoA + H+ + N-Acetyl-L-glutamate in the cytoplasm. Acetyl-CoA:L-glutamate N-acetyltransferase (EC 2.3.1.1), encoded by kb|g.236155.CDS.446.

Methionine Biosynthesis|Carbon monoxide induced hydrogenase
- Homocysteine + 5-Methyltetrahydrofolate ⇌ L-Methionine + Tetrahydrofolate in the cytoplasm. 5-Methyltetrahydrofolate:L-homocysteine S-methyltransferase (EC 2.1.1.13, 2.1.1.14), encoded by kb|g.236155.CDS.671.

Common Pathway For Synthesis of Aromatic Compounds (DAHP synthase to chorismate)|Chorismate Synthesis|Quinate degradation
- 5-Dehydroquinate → H2O + 3-Dehydroshikimate in the cytoplasm. 3-Dehydroquinate hydro-lyase (EC 4.2.1.10), encoded by kb|g.236155.CDS.564.

Folate Biosynthesis|Folate Biosynthesis (Phoenix Copy)|YgfZ
- 6-hydroxymethyl dihydropterin + ABEE ⇌ H2O + Dihydropteroate in the cytoplasm. 2-Amino-4-hydroxy-6-hydroxymethyl-7,8-dihydropteridine:4- (EC 2.5.1.15), encoded by kb|g.236155.CDS.452.
- ABEE + 2-Amino-4-hydroxy-6-hydroxymethyl-7-8-dihydropteridinediphosphate → PPi + Dihydropteroate in the cytoplasm. 2-Amino-4-hydroxy-6-hydroxymethyl-7,8-dihydropteridine- (EC 2.5.1.15), encoded by kb|g.236155.CDS.452.

Biogenesis of c-type cytochromes|YgfZ|TCA Cycle|Glyoxylate bypass|Homogentisate pathway of aromatic compound degradation|Glyoxylate Synthesis|Propionate-CoA to Succinate Module|Serine-glyoxylate cycle
- Isocitrate ⇌ H2O + cis-Aconitate in the cytoplasm. isocitrate hydro-lyase (EC 4.2.1.3), encoded by unknown gene and kb|g.236155.CDS.9.

Beta-Glucoside Metabolism
- H2O + CELB → 2 beta-D-Glucose in the cytoplasm. beta-D-Glucoside glucohydrolase (EC 3.2.1.21), encoded by kb|g.236155.CDS.260.

Folate Biosynthesis|Folate Biosynthesis (Phoenix Copy)|Nucleoside triphosphate pyrophosphohydrolase MazG
- H2O + dUTP → PPi + dUMP in the cytoplasm. dUTP nucleotidohydrolase (EC 3.6.1.19, 3.6.1.23), encoded by kb|g.236155.CDS.14.

Murein hydrolase regulation and cell death|tRNA modification Bacteria|pyrimidine conversions
- H+ + H2O + Cytidine → NH3 + Uridine in the cytoplasm. Cytidine aminohydrolase (EC 3.5.4.5), encoded by kb|g.236155.CDS.255.
- H+ + H2O + Deoxycytidine → NH3 + Deoxyuridine in the cytoplasm. Deoxycytidine aminohydrolase (EC 3.5.4.14, 3.5.4.5), encoded by kb|g.236155.CDS.255.

Deoxyribose and Deoxynucleoside Catabolism|D-ribose utilization
- ATP + D-Ribose ⇌ ADP + ribose-5-phosphate in the cytoplasm. ATP:D-ribose 5-phosphotransferase (EC 2.7.1.15), encoded by kb|g.236155.CDS.259.
- ADP + deoxyribose-5-phosphate ⇌ ATP + Thyminose in the cytoplasm. Deoxyribokinase (EC 2.7.1.15), encoded by kb|g.236155.CDS.259.

Phenylalanine and Tyrosine Branches from Chorismate
- H+ + Prephenate → H2O + CO2 + Phenylpyruvate in the cytoplasm. Prephenate hydro-lyase (decarboxylating) (EC 4.2.1.51, 4.2.1.91), encoded by kb|g.236155.CDS.154.

Glycerolipid and Glycerophospholipid Metabolism in Bacteria|Glutaredoxins|Glycerol and Glycerol-3-phosphate Uptake and Utilization
- NADP + Glycerol-3-phosphate ⇌ H+ + NADPH + Glycerone-phosphate in the cytoplasm. sn-Glycerol-3-phosphate:NADP+ 2-oxidoreductase (EC 1.1.1.261, 1.1.1.94), encoded by kb|g.236155.CDS.49.
- NAD + Glycerol-3-phosphate ⇌ H+ + NADH + Glycerone-phosphate in the cytoplasm. sn-Glycerol-3-phosphate:NAD+ 2-oxidoreductase (EC 1.1.1.8, 1.1.1.94, 1.1.1.261), encoded by kb|g.236155.CDS.49.

De Novo Pyrimidine Synthesis|pyrimidine conversions
- PPi + UMP → PRPP + Uracil in the cytoplasm. UMP:pyrophosphate phosphoribosyltransferase (EC 2.4.2.9), encoded by kb|g.236155.CDS.560 and kb|g.236155.CDS.560.

Fermentations: Lactate|Acetone Butanol Ethanol Synthesis|Glycerolipid and Glycerophospholipid Metabolism in Bacteria|Fermentations: Mixed acid
- NAD + Glycerol ⇌ H+ + NADH + D-Glyceraldehyde in the cytoplasm. Glycerol:NAD+ oxidoreductase (EC 1.1.1.1, 1.1.1.2, 1.1.1.21, 1.1.1.72), encoded by kb|g.236155.CDS.188 or kb|g.236155.CDS.390.
- NAD + Ethanol ⇌ Acetaldehyde + H+ + NADH in the cytoplasm. Ethanol:NAD+ oxidoreductase (EC 1.1.1.1, 1.1.1.71), encoded by kb|g.236155.CDS.188 or kb|g.236155.CDS.390.

Proline Synthesis|YgfZ|Proline, 4-hydroxyproline uptake and utilization
- Phosphate + NADP + L-Glutamate5-semialdehyde → NADPH + L-Glutamyl 5-phosphate in the cytoplasm. L-Glutamate-5-semialdehyde:NADP+ 5-oxidoreductase (phosphorylationg) (EC 1.2.1.41), encoded by kb|g.236155.CDS.356.

Pseudomonas quinolone signal PQS|Chorismate: Intermediate for synthesis of PAPA antibiotics, PABA, anthranilate, 3-hydroxyanthranilate and more.|Tryptophan synthesis
- NH3 + Chorismate → H+ + H2O + Pyruvate + Anthranilate in the cytoplasm. Chorismate pyruvate-lyase (amino-accepting) (EC 4.1.3.27), encoded by kb|g.236155.CDS.150 and unknown gene.
- L-Glutamine + Chorismate → H+ + L-Glutamate + Pyruvate + Anthranilate in the cytoplasm. Chorismate pyruvate-lyase (amino-accepting) (EC 4.1.3.27), encoded by kb|g.236155.CDS.150 and unknown gene.

Folate Biosynthesis|Folate Biosynthesis (Phoenix Copy)|5-FCL-like protein|One-carbon metabolism by tetrahydropterines|Serine-glyoxylate cycle
- H2O + 5-10-Methenyltetrahydrofolate ⇌ H+ + 10-Formyltetrahydrofolate in the cytoplasm. 5,10-Methenyltetrahydrofolate 5-hydrolase(decyclizing) (EC 3.5.4.9, 6.3.4.3), encoded by kb|g.236155.CDS.244 and kb|g.236155.CDS.244.

Proline Synthesis|Proline, 4-hydroxyproline uptake and utilization|Glutamate dehydrogenases|Glutamine, Glutamate, Aspartate and Asparagine Biosynthesis|Arginine and Ornithine Degradation
- H2O + NADP + L-Glutamate ⇌ H+ + NADPH + NH3 + 2-Oxoglutarate in the cytoplasm. L-Glutamate:NADP+ oxidoreductase (deaminating) (EC 1.4.1.3, 1.4.1.4), encoded by kb|g.236155.CDS.168.

Glycine reductase, sarcosine reductase and betaine reductase
- trdrd + H2O2 → trdox + 2 H2O in the cytoplasm. hydrogen peroxide reductase (thioredoxin) (EC 1.11.1.-), encoded by kb|g.236155.CDS.130.

Common Pathway For Synthesis of Aromatic Compounds (DAHP synthase to chorismate)|Chorismate Synthesis|YgfZ
- 5-O--1-Carboxyvinyl-3-phosphoshikimate → H+ + Phosphate + Chorismate in the cytoplasm. 5-O-(1-Carboxyvinyl)-3-phosphoshikimate phosphate-lyase (EC 4.2.3.5), encoded by kb|g.236155.CDS.567.

Branched-Chain Amino Acid Biosynthesis|Acetoin, butanediol metabolism
- 2-Hydroxyethyl-ThPP + 2-Oxobutyrate ⇌ 2-Aceto-2-hydroxybutanoate + TPP in the cytoplasm. (S)-2-Aceto-2-hydroxybutanoate pyruvate-lyase (carboxylating) (EC 2.2.1.6), encoded by kb|g.236155.CDS.361 and kb|g.236155.CDS.362.
- ALCTT + TPP ⇌ Pyruvate + 2-Hydroxyethyl-ThPP in the cytoplasm. 2-Acetolactate pyruvate-lyase (carboxylating) (EC 2.2.1.6), encoded by kb|g.236155.CDS.361 and kb|g.236155.CDS.362.

Experimental tye|Heme and Siroheme Biosynthesis
- 5-Aminolevulinate ⇌ L-Glutamate1-semialdehyde in the cytoplasm. (S)-4-Amino-5-oxopentanoate 4,5-aminomutase (EC 5.4.3.8), encoded by kb|g.236155.CDS.169.
- 2 H+ + O2 + CoproporphyrinogenIII ⇌ 2 H2O + 2 CO2 + ProtoporphyrinogenIX in the cytoplasm. Coproporphyrinogen:oxygen oxidoreductase(decarboxylating) (EC 1.3.3.3), encoded by kb|g.236155.CDS.659.

Dehydrogenase complexes|Methionine Degradation|Pyruvate metabolism II: acetyl-CoA, acetogenesis from pyruvate
- CO2 + 2-Hydroxyethyl-ThPP → H+ + Pyruvate + TPP in the cytoplasm. pyruvate:thiamin diphosphate acetaldehydetransferase (EC 1.2.4.1, 2.2.1.6, 4.1.1.1), encoded by (kb|g.236155.CDS.361 and kb|g.236155.CDS.362) or kb|g.236155.CDS.113.

Ammonia assimilation
- NH3 [extracellular] ⇌ NH3 [cytoplasm]. Ammonia transport via diffusion, encoded by kb|g.236155.CDS.34.

pyrimidine conversions
- ATP + dTMP ⇌ ADP + dTDP in the cytoplasm. ATP:dTMP phosphotransferase (EC 2.7.4.12, 2.7.4.9), encoded by kb|g.236155.CDS.266.

Dehydrogenase complexes|Pyruvate metabolism II: acetyl-CoA, acetogenesis from pyruvate
- 2-Hydroxyethyl-ThPP + Lipoamide ⇌ TPP + S-Acetyldihydrolipoamide in the cytoplasm. 2-(alpha-Hydroxyethyl)thiamine diphosphate:lipoamide (EC 1.2.4.1), encoded by kb|g.236155.CDS.113.

Perosamine Synthesis Vibrio|Colanic acid biosynthesis
- GDP-mannose → H2O + GDP-4-dehydro-D-rhamnose in the cytoplasm. GDPmannose 4,6-hydro-lyase (EC 4.2.1.47), encoded by kb|g.236155.CDS.280.

Peptidoglycan Biosynthesis|Methicillin resistance in Staphylococci|Peptidoglycan Biosynthesis 2
- ATP + meso-2,6-Diaminopimelate + UDP-N-acetylmuramoyl-L-alanyl-D-glutamate → ADP + H+ + Phosphate + UDP-N-acetylmuramoyl-L-alanyl-D-gamma-glutamyl-meso-2-6-diaminopimelate in the cytoplasm. UDP-N-acetylmuramoyl-L-alanyl-D-glutamate:meso-2,6- (EC 6.3.2.13), encoded by kb|g.236155.CDS.176.

dTDP-rhamnose synthesis|Acetoin, butanediol metabolism
- CTP + Glucose-1-phosphate ⇌ PPi + CDP-glucose in the cytoplasm. CTP:D-glucose-1-phosphate cytidylyltransferase (EC 2.7.7.33), encoded by kb|g.236155.CDS.270.

Staphylococcal pathogenicity islands SaPI|Purine conversions
- ATP + H2O + L-Glutamine + XMP → PPi + H+ + L-Glutamate + AMP + GMP in the cytoplasm. Xanthosine-5'-phosphate:L-glutamine amido-ligase (AMP-forming) (EC 6.3.5.2), encoded by kb|g.236155.CDS.235.

Xylose utilization|Sugar utilization in Thermotogales
- Xylose ⇌ D-Lyxulose in the cytoplasm. D-Xylose ketol-isomerase (EC 5.3.1.5), encoded by kb|g.236155.CDS.75.
- D-Glucose ⇌ D-Fructose in the cytoplasm. xylose isomerase (EC 5.3.1.5), encoded by kb|g.236155.CDS.75.

F0F1-type ATP synthase
- ADP [cytoplasm] + Phosphate [cytoplasm] + 4 H+ [extracellular] ⇌ ATP [cytoplasm] + 3 H+ [cytoplasm] + H2O [cytoplasm]. ATP synthase (four protons for one ATP) (EC 3.6.3.14), encoded by unknown genes and kb|g.236155.CDS.92 and kb|g.236155.CDS.99 and kb|g.236155.CDS.98 and kb|g.236155.CDS.97 and unknown gene and kb|g.236155.CDS.100.

Fructose utilization
- ATP + D-Tagatose 6-phosphate ⇌ ADP + D-Tagatose 1,6-biphosphate in the cytoplasm. ATP:D-tagatose-6-phosphate 1-phosphotransferase (EC 2.7.1.11, 2.7.1.144, 2.7.1.145, 2.7.1.56), encoded by kb|g.236155.CDS.211.
- ATP + D-Fructose ⇌ ADP + D-fructose-6-phosphate in the cytoplasm. ATP:D-fructose 6-phosphotransferase (EC 2.7.1.1, 2.7.1.4), encoded by kb|g.236155.CDS.593.

Proline Synthesis|Proline, 4-hydroxyproline uptake and utilization
- ATP + H+ + L-Glutamate ⇌ ADP + L-Glutamyl 5-phosphate in the cytoplasm. ATP:L-glutamate 5-phosphotransferase (EC 2.7.2.11), encoded by kb|g.236155.CDS.354.

De Novo Pyrimidine Synthesis|Allantoin degradation|YgfZ|Zinc regulated enzymes
- H2O + S-Dihydroorotate ⇌ H+ + N-Carbamoyl-L-aspartate in the cytoplasm. (S)-Dihydroorotate amidohydrolase (EC 3.5.2.3), encoded by kb|g.236155.CDS.558.

Deoxyribose and Deoxynucleoside Catabolism|pyrimidine conversions
- H+ + Phosphate + Thymidine ⇌ Thymine + deoxyribose-1-phosphate in the cytoplasm. Thymidine:orthophosphate deoxyribosyltransferase (EC 2.4.2.4), encoded by kb|g.236155.CDS.256.

Folate Biosynthesis|Folate Biosynthesis (Phoenix Copy)|Methanopterin biosynthesis2|Pterin metabolism 3
- Dihydroneopterin ⇌ 6-hydroxymethyl dihydropterin + Glycolaldehyde in the cytoplasm. 2-Amino-4-hydroxy-6-(D-erythro-1,2,3-trihydroxypropyl)-7,8- (EC 4.1.2.25), encoded by kb|g.236155.CDS.451.

Glycine and Serine Utilization|Serine Biosynthesis|Glycine cleavage system|Serine-glyoxylate cycle|Glycine Biosynthesis|Folate Biosynthesis|Flavohaemoglobin|Photorespiration (oxidative C2 cycle)|Folate Biosynthesis (Phoenix Copy)|5-FCL-like protein
- Glycine + H2O + 5-10-Methylenetetrahydrofolate ⇌ Tetrahydrofolate + L-Serine in the cytoplasm. 5,10-Methylenetetrahydrofolate:glycine hydroxymethyltransferase (EC 2.1.2.1), encoded by kb|g.236155.CDS.89.

One-carbon metabolism by tetrahydropterines|Serine-glyoxylate cycle
- NADP + 5-10-Methylenetetrahydrofolate ⇌ NADPH + 5-10-Methenyltetrahydrofolate in the cytoplasm. 5,10-methylenetetrahydrofolate:NADP+ oxidoreductase (EC 1.5.1.5), encoded by kb|g.236155.CDS.244 and kb|g.236155.CDS.244.

Nonmevalonate Branch of Isoprenoid Biosynthesis|Isoprenoid Biosynthesis
- H+ + NADH + 2-C-methyl-D-erythritol2-4-cyclodiphosphate → H2O + NAD + 1-Hydroxy-2-methyl-2-butenyl 4-diphosphate in the cytoplasm. MECDPDH, encoded by kb|g.236155.CDS.677.

Putrescine utilization pathways
- 2-Oxoglutarate + GABA ⇌ L-Glutamate + 4-Oxobutanoate in the cytoplasm. 4-Aminobutanoate:2-oxoglutarate aminotransferase (EC 2.6.1.19), encoded by kb|g.236155.CDS.387.

Glyoxylate bypass|Glyoxylate Synthesis
- CoA + H+ + Citrate → H2O + Oxaloacetate + Acetyl-CoA in the cytoplasm. Citrate oxaloacetate-lyase ((pro-3S)-CH2COO- -> acetyl-CoA) (EC 2.3.3.1, 2.3.3.3, 4.1.3.7), encoded by kb|g.236155.CDS.773.

Folate Biosynthesis|Folate Biosynthesis (Phoenix Copy)|YgfZ|Methanopterin biosynthesis2|Pterin metabolism 3
- ATP + 6-hydroxymethyl dihydropterin ⇌ AMP + 2-Amino-4-hydroxy-6-hydroxymethyl-7-8-dihydropteridinediphosphate in the cytoplasm. ATP:2-amino-4-hydroxy-6-hydroxymethyl-7,8-dihydropteridine (EC 2.7.6.3), encoded by kb|g.236155.CDS.450.

Dehydrogenase complexes|TCA Cycle|Serine-glyoxylate cycle
- ATP + CoA + Succinate ⇌ ADP + Phosphate + Succinyl-CoA in the cytoplasm. Succinate:CoA ligase (ADP-forming) (EC 6.2.1.4, 6.2.1.5), encoded by kb|g.236155.CDS.239 and kb|g.236155.CDS.240.

Glutamate dehydrogenases|Glutamine, Glutamate, Aspartate and Asparagine Biosynthesis
- H2O + NAD + L-Glutamate ⇌ H+ + NADH + NH3 + 2-Oxoglutarate in the cytoplasm. L-Glutamate:NAD+ oxidoreductase (deaminating) (EC 1.4.1.2, 1.4.1.3, 1.4.1.4), encoded by kb|g.236155.CDS.168.

Menaquinone and Phylloquinone Biosynthesis|Muconate lactonizing enzyme family
- H2O + Succinylbenzoate → SHCHC in the cytoplasm. O-succinylbenzoate-CoA synthase (EC 4.2.1.-, 4.2.1.113), encoded by kb|g.236155.CDS.422.

De Novo Pyrimidine Synthesis|Macromolecular synthesis operon
- 2 ATP + H2O + H2CO3 + L-Glutamine → 2 ADP + H+ + Phosphate + L-Glutamate + Carbamoylphosphate in the cytoplasm. Carbon-dioxide:L-glutamine amido-ligase (ADP-forming, (EC 6.3.5.5), encoded by kb|g.236155.CDS.557 and kb|g.236155.CDS.556.

Glu-tRNA(Gln) transamidation|tRNA aminoacylation|Heme and Siroheme Biosynthesis
- ATP + H+ + L-Glutamate + tRNA-Glu → PPi + AMP + L-Glutamyl-tRNA-Glu in the cytoplasm. L-Glutamate:tRNA(Glu) ligase (AMP-forming) (EC 6.1.1.17, 6.1.1.24), encoded by kb|g.236155.CDS.668.

Folate Biosynthesis|Folate Biosynthesis (Phoenix Copy)|Chorismate: Intermediate for synthesis of PAPA antibiotics, PABA, anthranilate, 3-hydroxyanthranilate and more.|Tryptophan synthesis
- L-Glutamine + Chorismate ⇌ L-Glutamate + ADC in the cytoplasm. chorismate:L-glutamine aminotransferase (EC 2.6.1.85), encoded by kb|g.236155.CDS.150 or kb|g.236155.CDS.150.

Methionine Biosynthesis|Methionine Degradation
- H2O + S-Adenosyl-homocysteine ⇌ Homocysteine + Adenosine in the cytoplasm. S-Adenosyl-L-homocysteine hydrolase (EC 3.3.1.1), encoded by kb|g.236155.CDS.762.

Lysine Biosynthesis DAP Pathway|Threonine and Homoserine Biosynthesis
- ATP + H+ + L-Aspartate ⇌ ADP + 4-Phospho-L-aspartate in the cytoplasm. ATP:L-aspartate 4-phosphotransferase (EC 2.7.2.4), encoded by kb|g.236155.CDS.706.
- Phosphate + NADP + L-Aspartate4-semialdehyde → NADPH + 4-Phospho-L-aspartate in the cytoplasm. L-Aspartate-4-semialdehyde:NADP+ oxidoreductase (phosphorylating) (EC 1.2.1.11), encoded by kb|g.236155.CDS.705.

Calvin-Benson cycle|Pentose phosphate pathway|D-ribose utilization|Dihydroxyacetone kinases
- ribose-5-phosphate ⇌ D-Ribulose5-phosphate in the cytoplasm. D-Ribose-5-phosphate ketol-isomerase (EC 5.3.1.6), encoded by kb|g.236155.CDS.715.

Archaeal lipids
- Isopentenyldiphosphate + DMAPP → PPi + Geranyldiphosphate in the cytoplasm. Dimethylallyl-diphosphate:isopentenyl-diphosphate (EC 2.5.1.1, 2.5.1.10, 2.5.1.29), encoded by kb|g.236155.CDS.198 and kb|g.236155.CDS.198 and unknown gene and kb|g.236155.CDS.198.
- Isopentenyldiphosphate + Geranyldiphosphate → PPi + Farnesyldiphosphate in the cytoplasm. Geranyl-diphosphate:isopentenyl-diphosphate geranyltrans-transferase (EC 2.5.1.1, 2.5.1.10, 2.5.1.29), encoded by kb|g.236155.CDS.198 and kb|g.236155.CDS.198 and unknown gene and kb|g.236155.CDS.198.

De Novo Purine Biosynthesis|Glutathione-regulated potassium-efflux system and associated functions
- 10-Formyltetrahydrofolate + GAR ⇌ H+ + Tetrahydrofolate + N-Formyl-GAR in the cytoplasm. 10-Formyltetrahydrofolate:5'-phosphoribosylglycinamide (EC 2.1.2.2), encoded by kb|g.236155.CDS.242.

Acetoin, butanediol metabolism
- CDP-glucose → H2O + CDP-4-dehydro-6-deoxy-D-glucose in the cytoplasm. CDPglucose 4,6-hydro-lyase (EC 4.2.1.45), encoded by kb|g.236155.CDS.276.

Sodium Hydrogen Antiporter
- H+ [cytoplasm] + Na+ [extracellular] ⇌ H+ [extracellular] + Na+ [cytoplasm]. Proton sodium antiport, encoded by kb|g.236155.CDS.646.

Maltose and Maltodextrin Utilization
- H2O + Maltose → 2 D-Glucose in the cytoplasm. alpha-D-Glucoside glucohydrolase (EC 3.2.1.20), encoded by kb|g.236155.CDS.309 or kb|g.236155.CDS.332.

Thioredoxin-disulfide reductase|Glycine reductase, sarcosine reductase and betaine reductase|pyrimidine conversions|Wyeosine-MimG Biosynthesis
- trdox + H+ + NADPH ⇌ trdrd + NADP in the cytoplasm. TRDR (EC 1.6.4.5, 1.8.1.9), encoded by kb|g.236155.CDS.129.

Polyamine Metabolism|Putrescine utilization pathways
- H2O + NAD + 4-Aminobutanal → 2 H+ + NADH + GABA in the cytoplasm. 4-aminobutanal:NAD+ 1-oxidoreductase (EC 1.2.1.19, 1.2.1.3), encoded by kb|g.236155.CDS.377 or (kb|g.236155.CDS.747 or kb|g.236155.CDS.731 or kb|g.236155.CDS.389 or kb|g.236155.CDS.107 or kb|g.236155.CDS.730).

Histidine Biosynthesis
- PPi + Phosphoribosyl-ATP → ATP + PRPP in the cytoplasm. 1-(5-Phospho-D-ribosyl)-ATP:pyrophosphate phosphoribosyl-transferase (EC 2.4.2.17), encoded by kb|g.236155.CDS.781.

Xylose utilization
- ATP [cytoplasm] + H2O [cytoplasm] + Xylose [extracellular] → ADP [cytoplasm] + H+ [cytoplasm] + Phosphate [cytoplasm] + Xylose [cytoplasm]. D-Xylose-ABC transport, encoded by kb|g.236155.CDS.77 and kb|g.236155.CDS.78 and kb|g.236155.CDS.76.

Peptide methionine sulfoxide reductase
- trdox + L-Methionine + H2O ⇌ trdrd + L-Methionine S-oxide in the cytoplasm. L-methionine:oxidized-thioredoxin S-oxidoreductase (EC 1.8.4.13, 1.8.4.14), encoded by kb|g.236155.CDS.298.
- trdox + H2O + Peptide-L-methionine ⇌ trdrd + Peptide-L-methionine (R)-S-oxide in the cytoplasm. peptide-methionine:thioredoxin-disulfide S-oxidoreductase (EC 1.8.4.12), encoded by kb|g.236155.CDS.299.

Biotin biosynthesis
- S-Adenosyl-L-methionine + 8-Amino-7-oxononanoate ⇌ S-Adenosyl-4-methylthio-2-oxobutanoate + 7-8-Diaminononanoate in the cytoplasm. S-Adenosyl-L-methionine:8-amino-7-oxononanoate aminotransferase (EC 2.6.1.62), encoded by kb|g.236155.CDS.221.

Thiamin biosynthesis
- ATP + Thiamine phosphate ⇌ ADP + TPP in the cytoplasm. ATP:thiamin-phosphate phosphotransferase (EC 2.7.4.16), encoded by kb|g.236155.CDS.45.

Arginine Deiminase Pathway|Arginine Biosynthesis extended|Arginine Biosynthesis|Arginine and Ornithine Degradation
- Carbamoylphosphate + Ornithine → 2 H+ + Phosphate + Citrulline in the cytoplasm. Carbamoyl-phosphate:L-ornithine carbamoyltransferase (EC 2.1.3.3), encoded by kb|g.236155.CDS.641 or kb|g.236155.CDS.633.

Alginate metabolism|Mannose Metabolism|Perosamine Synthesis Vibrio
- D-mannose-6-phosphate ⇌ D-Mannose1-phosphate in the cytoplasm. D-Mannose 6-phosphate 1,6-phosphomutase (EC 5.4.2.8), encoded by kb|g.236155.CDS.761.

Glycine and Serine Utilization|Serine Biosynthesis
- H2O + phosphoserine → H+ + Phosphate + L-Serine in the cytoplasm. L-O-Phosphoserine phosphohydrolase (EC 3.1.3.3), encoded by kb|g.236155.CDS.432.

HPr catabolite repression system
- PPi + H2O → 2 H+ + 2 Phosphate in the cytoplasm. Pyrophosphate phosphohydrolase (EC 3.6.1.1), encoded by kb|g.236155.CDS.324.

Polyamine Metabolism|Arginine and Ornithine Degradation
- H2O + Agmatine → Urea + Putrescine in the cytoplasm. Agmatine amidinohydrolase (EC 3.5.3.11), encoded by kb|g.236155.CDS.680.

Pseudomonas quinolone signal PQS|NAD and NADP cofactor biosynthesis global
- O2 + L-Tryptophan → N-Formylkynurenine in the cytoplasm. L-tryptophan:oxygen 2,3-oxidoreductase (decyclizing) (EC 1.13.11.11, 1.13.11.52), encoded by kb|g.236155.CDS.355.